One subsystem of AGORA 1.03 Bacteroides salyersiae WAL 10018 = DSM 18765 = JCM 12988, a genome-scale metabolic model of Bacteroides salyersiae WAL 10018 = DSM 18765 = JCM 12988: 3 reactions and 4 genes.

1. Sulfate adenyltransferase, EC 2.7.7.4
   ATP + GTP + H2O + sulfate -> 5-adenylyl sulfate(2-) + GDP + phosphate + Diphosphate  (cytosol)
   Genes: 1121101.3.peg.203 or 1121101.3.peg.204

2. Thioredoxin reductase (EC 1.8.1.9)
   H+ + NADPH + Oxidized thioredoxin <-> NADP+ + Reduced thioredoxin  (cytosol)
   Genes: g.29562.CDS.898

3. Thiosulfate thiol sulfurtransferase
   2 Reduced glutathione + thiosulfate(2-) <-> Oxidized glutathione + Hydrogen sulfide + Sulfite  (cytosol)
   Genes: g.29562.CDS.2036

Subsystem: Sulfur metabolism